# Cardiolipin Biosynthesis CL(16:0/i-16:0/18:2(9Z,11Z)/i-21:0) (SMP0282881)

Organism: Mus musculus
Category: Metabolite Pathway / Metabolic

## Description
Cardiolipin (CL) is an important component of the inner mitochondrial membrane where it constitutes about 20% of the total lipid composition. It is essential for the optimal function of numerous enzymes that are involved in mitochondrial energy metabolism (Wikipedia). Cardiolipin biosynthesis occurs mainly in the mitochondria, but there also exists an alternative synthesis route for CDP-diacylglycerol that takes place in the endoplasmic reticulum. This second route may supplement this pathway. All membrane-localized enzymes are coloured dark green in the image. First, dihydroxyacetone phosphate (or glycerone phosphate) from glycolysis is used by the cytosolic enzyme glycerol-3-phosphate dehydrogenase [NAD(+)] to synthesize sn-glycerol 3-phosphate. Second, the mitochondrial outer membrane enzyme glycerol-3-phosphate acyltransferase esterifies an acyl-group to the sn-1 position of sn-glycerol 3-phosphate to form 1-acyl-sn-glycerol 3-phosphate (lysophosphatidic acid or LPA). Third, the enzyme 1-acyl-sn-glycerol-3-phosphate acyltransferase converts LPA into phosphatidic acid (PA or 1,2-diacyl-sn-glycerol 3-phosphate) by esterifying an acyl-group to the sn-2 position of the glycerol backbone. PA is then transferred to the inner mitochondrial membrane to continue cardiolipin synthesis. Fourth, magnesium-dependent phosphatidate cytidylyltransferase catalyzes the conversion of PA into CDP-diacylglycerol. Fifth, CDP-diacylglycerol--glycerol-3-phosphate 3-phosphatidyltransferase synthesizes phosphatidylglycerophosphate (PGP). Sixth, phosphatidylglycerophosphatase and protein-tyrosine phosphatase dephosphorylates PGP to form phosphatidylglycerol (PG). Last, cardiolipin synthase catalyzes the synthesis of cardiolipin by transferring a phosphatidyl group from a second CDP-diacylglycerol to PG. It requires a divalent metal cation cofactor.

## Reactions among these elements
1. Dihydroxyacetone phosphate + NADH => Glycerol 3-phosphate + NAD; enzyme: Glycerol-3-phosphate dehydrogenase [NAD(+)], cytoplasmic (Gpd1)

## Proteins
Glycerol-3-phosphate dehydrogenase [NAD(+)], cytoplasmic (Gpd1, P13707); Glycerol-3-phosphate dehydrogenase [NAD(+)], cytoplasmic (Gpd1, Q5DTS5); 1-Acyl-sn-glycerol-3-phosphate acyltransferase epsilon (Agpat5, Q9D1E8); 1-acyl-sn-glycerol-3-phosphate acyltransferase epsilon (Agpat5, Q8CGN6); Phosphatidate cytidylyltransferase 2 (Cds2, Q99L43); Phosphatidate cytidylyltransferase 2 (Cds2, Q6NSU1); CDP-diacylglycerol--glycerol-3-phosphate 3-phosphatidyltransferase, mitochondrial (Pgs1, Q8BHF7); CDP-diacylglycerol--glycerol-3-phosphate 3-phosphatidyltransferase, mitochondrial (Pgs1, Q8R4R7); Phosphatidylglycerophosphatase and protein-tyrosine phosphatase 1 (Ptpmt1, Q66GT5); Phosphatidylglycerophosphatase and protein-tyrosine phosphatase 1 (Ptpmt1, Q9D622); Glycerol-3-phosphate acyltransferase; Cardiolipin synthase

## Genes in the diagram
Gpam, Crls1

## Metabolites
CDP-DG(18:2(9Z,11Z)/i-21:0); Coenzyme A; Cytidine monophosphate; Cytidine triphosphate; Dihydroxyacetone phosphate; Glycerol 3-phosphate; Hydrogen Ion; Isohexadecanoyl-CoA; LysoPA(16:0/0:0); NAD; NADH; PG(16:0/16:0); Phosphate; Pyrophosphate; Water

## References
PMID 3027100, PMID 3755721, PMID 3015943, PMID 1721057, PMID 16682971, PMID 16141072